Galactose metabolism in Enterococcus sp GMD3E
Subsystem of AGORA2 Enterococcus sp GMD3E, a genome-scale metabolic model of Enterococcus sp GMD3E, version 2.01. It holds 10 reactions and 12 genes.

reaction | equation | compartment | EC | gene rule | PMID
6PGALSZ: 6-phospho-beta-galactosidase | H2O + Lactose 6-phosphate <-> 6-Phospho-D-galactose + D-glucose | cytosol | 3.2.1.85 | - | -
6PGALSZ2i: 6-phospho-beta-galactosidase | H2O + Lactose 6-phosphate <-> 6-Phospho-D-galactose + beta D-glucose | cytosol | 3.2.1.85 | GMD3E_RS18320 or GMD3E_RS20470 | -
GAL6PI: galactose-6-phosphate isomerase | 6-Phospho-D-galactose <-> D-Tagatose 6-phosphate | cytosol | 5.3.1.26 | GMD3E_RS20500 or GMD3E_RS20495 | -
LACZ: b-galactosidase | H2O + Lactose -> D-Galactose + D-glucose | cytosol | 3.2.1.23 | GMD3E_RS18925 or GMD3E_RS18930 | -
GALK: Galactokinase | ATP + D-Galactose -> ADP + D-galactopyranose 1-phosphate + H+ | cytosol | 2.7.1.6 | GMD3E_RS16360 | -
GALT: Galactose-1-Phosphate Uridylyltransferase | D-galactopyranose 1-phosphate + H+ + UTP <-> Diphosphate + UDP-D-galactose(2-) | cytosol | 2.7.7.10, 2.7.7.64 | GMD3E_RS22415 | -
UDPG4E: UDPglucose 4-Epimerase | UDPglucose <-> UDP-D-galactose(2-) | cytosol | 5.1.3.2 | GMD3E_RS17330 or GMD3E_RS22410 | -
UGLT: UDPglucose-Hexose-1-Phosphate Uridylyltransferase | D-galactopyranose 1-phosphate + UDPglucose <-> D-Glucose 1-phosphate + UDP-D-galactose(2-) | cytosol | 2.7.7.12 | - | -
GALU: UTP-Glucose-1-Phosphate Uridylyltransferase | D-Glucose 1-phosphate + H+ + UTP <-> Diphosphate + UDPglucose | cytosol | 2.7.7.9 | GMD3E_RS14385 | -
TGBPA: Tagatose-bisphosphate aldolase | D-Tagatose 1,6-biphosphate <-> Dihydroxyacetone phosphate + Glyceraldehyde 3-phosphate | cytosol | 4.1.2.40 | GMD3E_RS20485 | -

Genes: GMD3E_RS18320, GMD3E_RS20470, GMD3E_RS20500, GMD3E_RS20495, GMD3E_RS16360, GMD3E_RS22415, GMD3E_RS14385, GMD3E_RS18925, GMD3E_RS18930, GMD3E_RS20485, GMD3E_RS17330, GMD3E_RS22410